GCA_002925905.1 (dienerlab/2026_strain_course): ubiquinol-8 biosynthesis (eukaryotic)
Organism: an organism or community that the file does not name
15 reactions and 4 genes.

1. chorismate pyruvate-lyase (4-hydroxybenzoate-forming), EC 4.1.3.40
   Chorismate -> Pyruvate + 4-Hydroxybenzoate  (cytosol)
   Genes: PRDB01000001_1_535

2. all-trans-octaprenyl-diphosphate:4-hydroxybenzoate 3-octaprenyltransferase, EC 2.5.1.39
   4-Hydroxybenzoate + Farnesylfarnesylgeraniol -> PPi + H+ + 3-Octaprenyl-4-hydroxybenzoate  (cytosol)
   Genes: PRDB01000001_1_536

3. rxn03894, EC 2.5.1.39
   4-Hydroxybenzoate + all-trans-Hexaprenyl diphosphate -> PPi + H+ + 3-Hexaprenyl-4-hydroxybenzoate  (cytosol)
   Genes: PRDB01000001_1_536

4. solanesyl-diphosphate:4-hydroxybenzoate nonaprenyltransferase, EC 2.5.1.39
   4-Hydroxybenzoate + Solanesyl diphosphate -> PPi + H+ + Nonaprenyl-4-hydroxybenzoate  (cytosol)
   Genes: PRDB01000001_1_536

5. S-adenosyl-L-methionine:3-hexaprenyl-4,5-dihydroxylate O-methyltransferase, EC 2.1.1.114
   S-Adenosyl-L-methionine + 3-Hexaprenyl-4,5-dihydroxybenzoate <-> H+ + S-Adenosyl-homocysteine + 3-Hexaprenyl-4-hydroxy-5-methoxybenzoate  (cytosol)
   Genes: PRDB01000009_1_141

6. S-adenosyl-L-methionine:2-nonaprenyl-3-methyl-5-hydroxy-6-methoxy-1,4-benzoquinone 3-O-methyltransferase, EC 2.1.1.64
   S-Adenosyl-L-methionine + 3-Demethylubiquinone-9 <-> S-Adenosyl-homocysteine + Ubiquinone-9  (cytosol)
   Genes: PRDB01000009_1_141

7. 5-demethylubiquinone-8 methyltransferase, EC 2.1.1.64
   S-Adenosyl-L-methionine + 2-Octaprenyl-3-methyl-5-hydroxy-6-methoxy-1,4-benzoquinol <-> H+ + S-Adenosyl-homocysteine + Ubiquinol-8  (cytosol)
   Genes: PRDB01000009_1_141

8. 3-demethylubiquinone-9 3-o-methyltransferase, EC 2.1.1.64
   S-Adenosyl-L-methionine + 2-Octaprenyl-3-methyl-5-hydroxy-6-methoxy-1,4-benzoquinone <-> H+ + S-Adenosyl-homocysteine + Ubiquinone-8  (cytosol)
   Genes: PRDB01000009_1_141

9. S-adenosyl-L-methionine:2-hexaprenyl-3-methyl-5-hydroxy-6-methoxy-1,4-benzoquinone 3-O-methyltransferase, EC 2.1.1.114
   S-Adenosyl-L-methionine + 2-Hexaprenyl-3-methyl-5-hydroxy-6-methoxy-1,4-benzoquinone <-> S-Adenosyl-homocysteine + Ubiquinone-6  (cytosol)
   Genes: PRDB01000009_1_141

10. S-adenosyl-L-methionine:3-Polyprenyl-4,5-dihydroxylate5-O-methyltransferase, EC 2.1.1.114
   S-Adenosyl-L-methionine + 3-Polyprenyl-4,5-dihydroxybenzoate <-> H+ + S-Adenosyl-homocysteine + 3-Polyprenyl-4-hydroxy-5-methoxybenzoate  (cytosol)
   Genes: PRDB01000009_1_141

11. R08781, EC 2.1.1.64
   S-Adenosyl-L-methionine + 2-Polyprenyl-3-methyl-5-hydroxy-6-methoxy-1,4-benzoquinone <-> H+ + S-Adenosyl-homocysteine + Q  (cytosol)
   Genes: PRDB01000009_1_141

12. rxn03391, EC 2.1.1.201
   S-Adenosyl-L-methionine + 2-Hexaprenyl-6-methoxy-1,4-benzoquinone -> H+ + S-Adenosyl-homocysteine + 2-Hexaprenyl-3-methyl-6-methoxy-1,4-benzoquinone  (cytosol)
   Genes: PRDB01000001_1_443

13. rxn03397_c0, EC 2.1.1.201
   S-Adenosyl-L-methionine + 2-Octaprenyl-6-methoxy-1,4-benzoquinone -> H+ + S-Adenosyl-homocysteine + 2-Octaprenyl-3-methyl-6-methoxy-1,4-benzoquinone  (cytosol)
   Genes: PRDB01000001_1_443

14. 2-Octaprenyl-6-methoxy-benzoquinol methylase, EC 2.1.1.201
   S-Adenosyl-L-methionine + 2-Octaprenyl-6-methoxy-1,4-benzoquinol -> H+ + S-Adenosyl-homocysteine + 2-Octaprenyl3-methyl-6-methoxy- 1,4-benzoquinol  (cytosol)
   Genes: PRDB01000001_1_443

15. R08774, EC 2.1.1.201
   S-Adenosyl-L-methionine + 2-Polyprenyl-6-methoxy-1,4-benzoquinone -> H+ + S-Adenosyl-homocysteine + 2-Polyprenyl-3-methyl-6-methoxy-1,4-benzoquinone  (cytosol)
   Genes: PRDB01000001_1_443

Genes: PRDB01000001_1_535, PRDB01000009_1_141, PRDB01000001_1_443, PRDB01000001_1_536